Methylglyoxal Metabolism in Inquilinus limosus DSM 16000
Subsystem of EMBL GEMs Inquilinus limosus DSM 16000, a genome-scale metabolic model of Inquilinus limosus DSM 16000. It holds 5 reactions and 9 genes.
The model file names no subsystems; reactions are grouped by the subsystem or pathway that their identifiers have in BiGG, VMH, KEGG or MetaCyc, so a group may be only a fragment of its pathway.

reaction | equation | compartment | EC | gene rule | PMID
LCARR: Lacaldehyde reductase (R-propane-1,2-diol forming) | H+ + D-Lactaldehyde + NADH <-> (R)-Propane-1,2-diol + NAD+ | cytosol | 1.1.1.77 | WP_026872868.1 | -
MGSA: Methylglyoxal synthase | Dihydroxyacetone phosphate -> Methylglyoxal + Phosphate | cytosol | 4.2.3.3 | WP_034850761.1 (can also be spontaneous) | -
ALR2: Aldose reductase (methylglyoxal) | H+ + Methylglyoxal + NADPH -> Acetol + NADP+ | cytosol | 1.1.1.- | WP_026868887.1 or WP_026870564.1 or WP_051248636.1 | -
LGTHL: Lactoylglutathione lyase | Reduced glutathione + Methylglyoxal -> (R)-S-Lactoylglutathione | cytosol | 4.4.1.5 | WP_026871010.1 or WP_034853772.1 | -
GLYOX: Hydroxyacylglutathione hydrolase | H2O + (R)-S-Lactoylglutathione -> Reduced glutathione + H+ + D-Lactate | cytosol | 3.1.2.6 | WP_026868461.1 or WP_081689158.1 | -